Pathway: Pyrimidine metabolism - Vibrio sp. B1Z05
KEGG pathway viq00240
Organism: Vibrio sp. B1Z05 (Prokaryotes > Bacteria > other Gammaproteobacteria > Vibrio)
Genes are placed on KEGG's reference pathway by orthology. The organism may not use every step.
Only part of this genome's gene assignments is listed here.
Class: Metabolism > Nucleotide metabolism

Deoxyribonucleotide biosynthesis, ADP/GDP/CDP/UDP => dATP/dGTP/dCTP/dUTP (module M00053, partly present)
1) ADP => dADP. dADP + Thioredoxin disulfide + H2O <=> Thioredoxin + ADP (R02017, EC 1.17.4.1). Catalysed by ribonucleoside-diphosphate reductase alpha chain: nrdA (QV280_06910).
2) dADP => dATP. ATP + dADP <=> ADP + dATP (R01137, EC 2.7.4.6). Catalysed by nucleoside-diphosphate kinase: ndk (QV280_10040).
3) New starting compound: GDP => dGDP. dGDP + Thioredoxin disulfide + H2O <=> GDP + Thioredoxin (R02019, EC 1.17.4.1). Catalysed by ribonucleoside-diphosphate reductase alpha chain: nrdA.
4) dGDP => dGTP. ATP + dGDP <=> ADP + dGTP (R01857, EC 2.7.4.6). Catalysed by nucleoside-diphosphate kinase: ndk.
5) New starting compound: CDP => dCDP. dCDP + Thioredoxin disulfide + H2O <=> Thioredoxin + CDP (R02024, EC 1.17.4.1). Catalysed by ribonucleoside-diphosphate reductase alpha chain: nrdA.
6) dCDP <=> dCTP. ATP + dCDP <=> ADP + dCTP (R02326, EC 2.7.4.6). Catalysed by nucleoside-diphosphate kinase: ndk.
7) New starting compound: UDP => dUDP. dUDP + Thioredoxin disulfide + H2O <=> Thioredoxin + UDP (R02018, EC 1.17.4.1). Catalysed by ribonucleoside-diphosphate reductase alpha chain: nrdA.
8) dUDP <=> dUTP. ATP + dUDP <=> ADP + dUTP (R02331, EC 2.7.4.6). Catalysed by nucleoside-diphosphate kinase: ndk.

Pyrimidine ribonucleotide biosynthesis, UMP => UDP/UTP,CDP/CTP (module M00052, partly present)
1) UMP <=> UDP. ATP + UMP <=> ADP + UDP (R00158, EC 2.7.4.22). Catalysed by uridylate kinase: pyrH (QV280_09425).
2) UDP <=> UTP. ATP + UDP <=> ADP + UTP (R00156, EC 2.7.4.6). Catalysed by nucleoside-diphosphate kinase: ndk.
3) UTP => CTP. Reaction R00571 or R00573.
4) CTP <=> CDP. ATP + CDP <=> ADP + CTP (R00570, EC 2.7.4.6). Catalysed by nucleoside-diphosphate kinase: ndk.

Further reactions
- L-Glutamine => Carbamoyl phosphate. 2 ATP + L-Glutamine + HCO3- + H2O <=> 2 ADP + Orthophosphate + L-Glutamate + Carbamoyl phosphate (R00575, EC 6.3.5.5). Catalysed by carbamoyl-phosphate synthase large subunit: carB (QV280_02015); carbamoyl-phosphate synthase small subunit: carA (QV280_02010).
- Carbamoyl phosphate => N-Carbamoyl-L-aspartate. Carbamoyl phosphate + L-Aspartate <=> Orthophosphate + N-Carbamoyl-L-aspartate (R01397, EC 2.1.3.2). Catalysed by aspartate carbamoyltransferase catalytic subunit: pyrB (QV280_11145).
- Orotate + 5-Phospho-alpha-D-ribose 1-diphosphate <=> Orotidine 5'-phosphate. Orotidine 5'-phosphate + Diphosphate <=> Orotate + 5-Phospho-alpha-D-ribose 1-diphosphate (R01870, EC 2.4.2.10). Catalysed by orotate phosphoribosyltransferase: pyrE (QV280_12020).
- Orotidine 5'-phosphate => UMP. Orotidine 5'-phosphate <=> UMP + CO2 (R00965, EC 4.1.1.23). Catalysed by orotidine-5'-phosphate decarboxylase: pyrF (QV280_07940).
- dTMP => dTDP. ATP + dTMP <=> ADP + dTDP (R02094, EC 2.7.4.9). Catalysed by dTMP kinase: tmk (QV280_08500).
- dTDP <=> dTTP. ATP + dTDP <=> ADP + dTTP (R02093, EC 2.7.4.6). Catalysed by nucleoside-diphosphate kinase: ndk.
- Uracil => UMP. UMP + Diphosphate <=> Uracil + 5-Phospho-alpha-D-ribose 1-diphosphate (R00966, EC 2.4.2.9). Catalysed by uracil phosphoribosyltransferase: upp (QV280_09275).
- Uridine => UMP. ATP + Uridine <=> ADP + UMP (R00964, EC 2.7.1.48). Catalysed by uridine kinase: udk (QV280_08435).
- Uridine => UMP. UTP + Uridine <=> UDP + UMP (R00967). Catalysed by uridine kinase: udk.
- Uridine => UMP. GTP + Uridine <=> GDP + UMP (R00968, EC 2.7.1.48). Catalysed by uridine kinase: udk.
- Uridine => UMP. ITP + Uridine <=> IDP + UMP (R00970). Catalysed by uridine kinase: udk.
- Uridine <=> Uracil. Uridine + Orthophosphate <=> Uracil + alpha-D-Ribose 1-phosphate (R01876, EC 2.4.2.3). Catalysed by uridine phosphorylase: udp (QV280_04875).
- Uridine => UMP. dGTP + Uridine <=> dGDP + UMP (R01880). Catalysed by uridine kinase: udk.
- Uridine => UMP. dTTP + Uridine <=> dTDP + UMP (R02097). Catalysed by uridine kinase: udk.
- Uridine => UMP. dCTP + Uridine <=> dCDP + UMP (R02327). Catalysed by uridine kinase: udk.
- Uridine => UMP. dUTP + Uridine <=> dUDP + UMP (R02332). Catalysed by uridine kinase: udk.
- dUMP => dUDP. ATP + dUMP <=> ADP + dUDP (R02098, EC 2.7.4.9). Catalysed by dTMP kinase: tmk.
- dUMP => Deoxyuridine. dUMP + H2O <=> Deoxyuridine + Orthophosphate (R02102, EC 3.1.3.89). Catalysed by 5'-deoxynucleotidase: yfbR (QV280_03445).
- Deoxyuridine <=> Uracil. Deoxyuridine + Orthophosphate <=> Uracil + 2-Deoxy-D-ribose 1-phosphate (R02484, EC 2.4.2.3, 2.4.2.4). Catalysed by uridine phosphorylase: udp; thymidine phosphorylase: deoA (QV280_02665).
- dTMP => Thymidine. dTMP + H2O <=> Thymidine + Orthophosphate (R01569, EC 3.1.3.89). Catalysed by 5'-deoxynucleotidase: yfbR.
- Thymidine <=> Thymine + 2-Deoxy-D-ribose 1-phosphate. Thymidine + Orthophosphate <=> Thymine + 2-Deoxy-D-ribose 1-phosphate (R01570, EC 2.4.2.4). Catalysed by thymidine phosphorylase: deoA.
- UTP => dUTP. UTP + Formate <=> dUTP + CO2 + H2O (R11635, EC 1.1.98.6). Catalysed by ribonucleoside-triphosphate reductase (formate): nrdD (QV280_14960).
- Cytidine => CMP. ATP + Cytidine <=> ADP + CMP (R00513, EC 2.7.1.48). Catalysed by uridine kinase: udk.
- Cytidine => CMP. UTP + Cytidine <=> UDP + CMP (R00516). Catalysed by uridine kinase: udk.
- CMP <=> CDP. ATP + CMP <=> ADP + CDP (R00512, EC 2.7.4.25). Catalysed by CMP/dCMP kinase: cmk (QV280_07965).
- dCMP => Deoxycytidine. dCMP + H2O <=> Deoxycytidine + Orthophosphate (R01664, EC 3.1.3.89). Catalysed by 5'-deoxynucleotidase: yfbR.
- dCMP <=> dCDP. ATP + dCMP <=> ADP + dCDP (R01665, EC 2.7.4.25). Catalysed by CMP/dCMP kinase: cmk.
- 2'-Deoxy-5-hydroxymethylcytidine-5'-diphosphate => 2'-Deoxy-5-hydroxymethylcytidine-5'-triphosphate. 2'-Deoxy-5-hydroxymethylcytidine-5'-diphosphate + ATP <=> 2'-Deoxy-5-hydroxymethylcytidine-5'-triphosphate + ADP (R00139, EC 2.7.4.6). Catalysed by nucleoside-diphosphate kinase: ndk.
- Cytidine => CMP. GTP + Cytidine <=> GDP + CMP (R00517, EC 2.7.1.48). Catalysed by uridine kinase: udk.
- Cytidine => CMP. dATP + Cytidine <=> dADP + CMP (R01548). Catalysed by uridine kinase: udk.
- Cytidine => CMP. dGTP + Cytidine <=> dGDP + CMP (R02091). Catalysed by uridine kinase: udk.
- Cytidine => CMP. dCTP + Cytidine <=> dCDP + CMP (R02371). Catalysed by uridine kinase: udk.
- Cytidine => CMP. dUTP + Cytidine <=> dUDP + CMP (R02372). Catalysed by uridine kinase: udk.
- CTP => dCTP. CTP + Formate <=> dCTP + CO2 + H2O (R11636, EC 1.1.98.6). Catalysed by ribonucleoside-triphosphate reductase (formate): nrdD.
